Glycerophospholipid metabolism in Ruminococcaceae nov ERR1022311
Subsystem of AGORA2 Ruminococcaceae nov ERR1022311, a genome-scale metabolic model of Ruminococcaceae nov ERR1022311, version 2.01. It holds 133 reactions and 11 genes.

1. 14-methyl-hexa-decanoyl-ACP[acyl-carrier-protein] transferase, EC 2.3.1.180
   14-methyl-hexa-decanoyl-ACP + CoA <-> acyl carrier protein + fa12coa,Anteiso-C17:0 CoA Anteisoheptadecanoyl-CoA  (cytosol)
   Genes: ERR1022311.contigs.RAST.CDS.2161

2. 2-methylbutanoyl-CoA[acyl-carrier-protein] transferase, EC 2.3.1.180
   2-methylbutanoyl-CoA(4-) + acyl carrier protein <-> 2-methylbutanoyl-ACP,2-methylbutyryl-ACP + CoA  (cytosol)
   Genes: ERR1022311.contigs.RAST.CDS.2161

3. 12-methyl-tetra-decanoyl-ACP[acyl-carrier-protein] transferase, EC 2.3.1.180
   12-methyl-tetra-decanoyl-ACP + CoA <-> acyl carrier protein + fa4coa,Anteiso-C15:0 CoA Anteisopentadecanoyl-CoA  (cytosol)
   Genes: ERR1022311.contigs.RAST.CDS.2161

4. 2-methylpropionyl-CoA[acyl-carrier-protein] transferase, EC 2.3.1.180
   acyl carrier protein + isobutyryl-CoA(4-) <-> 2-methylpropionyl-ACP,isobutyryl-ACP + CoA  (cytosol)
   Genes: ERR1022311.contigs.RAST.CDS.2161

5. 14-methyl-pentadecanoyl-ACP[acyl-carrier-protein] transferase, EC 2.3.1.180
   14-methyl-pentadecanoyl-ACP + CoA <-> acyl carrier protein + fa6coa,Iso-C16:0 CoA Isohexadecanoyl-CoA  (cytosol)
   Genes: ERR1022311.contigs.RAST.CDS.2161

6. 15-methyl-hexa-decanoyl-ACP[acyl-carrier-protein] transferase, EC 2.3.1.180
   15-methyl-hexa-decanoyl-ACP + CoA <-> acyl carrier protein + fa11coa, Iso-C17:0 CoA Isoheptadecanoyl-CoA  (cytosol)
   Genes: ERR1022311.contigs.RAST.CDS.2161

7. 13-methyl-tetra-decanoyl-ACP[acyl-carrier-protein] transferase, EC 2.3.1.180
   13-methyl-tetra-decanoyl-ACP + CoA <-> acyl carrier protein + fa3coa,Iso-C15:0 CoA Isopentadecanoyl-CoA  (cytosol)
   Genes: ERR1022311.contigs.RAST.CDS.2161

8. 12-methyl-tridecanoyl-ACP[acyl-carrier-protein] transferase, EC 2.3.1.180
   12-methyl-tridecanoyl-ACP + CoA <-> acyl carrier protein + fa1coa,Iso-C14:0 CoA Isotetradecanoyl-CoA  (cytosol)
   Genes: ERR1022311.contigs.RAST.CDS.2161

9. 3-methylbutanoyl-CoA[acyl-carrier-protein] transferase, EC 2.3.1.180
   acyl carrier protein + Isovaleryl-CoA <-> 3-methylbutanoyl-ACP,isovaleryl-ACP + CoA  (cytosol)
   Genes: ERR1022311.contigs.RAST.CDS.2161

10. hexadecanoyl-ACP[acyl-carrier-protein] transferase, EC 2.3.1.180
   CoA + Palmitoyl-ACP (n-C16:0ACP) <-> acyl carrier protein + Palmitoyl-CoA (n-C16:0CoA)  (cytosol)
   Genes: ERR1022311.contigs.RAST.CDS.2161

11. stearyl-ACP[acyl-carrier-protein] transferase, EC 2.3.1.180
   CoA + Octadecanoyl-ACP (n-C18:0ACP) <-> acyl carrier protein + Stearoyl-CoA (n-C18:0CoA)  (cytosol)
   Genes: ERR1022311.contigs.RAST.CDS.2161

12. tetradecanoyl-ACP[acyl-carrier-protein] transferase, EC 2.3.1.180
   CoA + Myristoyl-ACP (n-C14:0ACP) <-> acyl carrier protein + Tetradecanoyl-CoA (n-C14:0CoA)  (cytosol)
   Genes: ERR1022311.contigs.RAST.CDS.2161

13. myristoyl-1-acylglycerol-3-phosphate O-acyltransferase, EC 2.3.1.51
   1-tetradecanoyl-sn-glycerol 3-phosphate + Tetradecanoyl-CoA (n-C14:0CoA) -> CoA + 1,2-ditetradecanoyl-sn-glycerol 3-phosphate  (cytosol)
   Genes: ERR1022311.contigs.RAST.CDS.600

14. CDP-diacylglycerol synthetase (n-C14:0), EC 2.7.7.41
   CTP + H+ + 1,2-ditetradecanoyl-sn-glycerol 3-phosphate -> CDP-1,2-ditetradecanoylglycerol + Diphosphate  (cytosol)
   Genes: ERR1022311.contigs.RAST.CDS.1597

15. Phosphatidylglycerol synthase (n-C14:0), EC 2.7.8.5
   CDP-1,2-ditetradecanoylglycerol + Glycerol 3-phosphate -> CMP + H+ + Phosphatidylglycerophosphate (ditetradecanoyl, n-C14:0)  (cytosol)
   Genes: ERR1022311.contigs.RAST.CDS.699

16. stearoyl-1-acylglycerol-3-phosphate O-acyltransferase, EC 2.3.1.51
   1-octadecanoyl-sn-glycerol 3-phosphate + Stearoyl-CoA (n-C18:0CoA) -> CoA + 1,2-dioctadecanoyl-sn-glycerol 3-phosphate  (cytosol)
   Genes: ERR1022311.contigs.RAST.CDS.600

17. CDP-diacylglycerol synthetase (n-C18:0), EC 2.7.7.41
   CTP + H+ + 1,2-dioctadecanoyl-sn-glycerol 3-phosphate -> CDP-1,2-dioctadecanoylglycerol + Diphosphate  (cytosol)
   Genes: ERR1022311.contigs.RAST.CDS.1597

18. Phosphatidylglycerol synthase (n-C18:0), EC 2.7.8.5
   CDP-1,2-dioctadecanoylglycerol + Glycerol 3-phosphate -> CMP + H+ + Phosphatidylglycerophosphate (dioctadecanoyl, n-C18:0)  (cytosol)
   Genes: ERR1022311.contigs.RAST.CDS.699

19. phosphatidylglycerol phosphate phosphatase (n-C18:0), EC 3.1.3.27
   H2O + Phosphatidylglycerophosphate (dioctadecanoyl, n-C18:0) -> Phosphatidylglycerol (dioctadecanoyl, n-C18:0) + phosphate  (cytosol)

20. stearoyl-cardiolipin synthase, EC 2.7.8.-
   2 Phosphatidylglycerol (dioctadecanoyl, n-C18:0) <-> cardiolipin (tetraoctadecanoyl, n-C18:0) + Glycerol  (cytosol)
   Genes: ERR1022311.contigs.RAST.CDS.702 or ERR1022311.contigs.RAST.CDS.1471

21. myristoyl-cardiolipin synthase, EC 2.7.8.-
   2 Phosphatidylglycerol (ditetradecanoyl, n-C14:0) <-> cardiolipin (tetratetradecanoyl, n-C14:0) + Glycerol  (cytosol)
   Genes: ERR1022311.contigs.RAST.CDS.702 or ERR1022311.contigs.RAST.CDS.1471

22. palmitoyl-cardiolipin synthase, EC 2.7.8.-
   2 Phosphatidylglycerol (dihexadecanoyl, n-C16:0) <-> cardiolipin (tetrahexadecanoyl, n-C16:0) + Glycerol  (cytosol)
   Genes: ERR1022311.contigs.RAST.CDS.1471 or ERR1022311.contigs.RAST.CDS.702

23. anteisopentadecanoyl-cardiolipin synthase, EC 2.7.8.-
   2 Phosphatidylglycerol (12-methyl-tetradecanoyl, anteiso-C15) <-> cardiolipin (12-methyl-tetradecanoyl, anteiso-C15) + Glycerol  (cytosol)
   Genes: ERR1022311.contigs.RAST.CDS.1471 or ERR1022311.contigs.RAST.CDS.702

24. anteisoheptadecanoyl-cardiolipin synthase, EC 2.7.8.-
   2 Phosphatidylglycerol (14-methyl-hexadecanoyl, anteiso-C17) <-> cardiolipin (14-methyl-hexadecanoyl, anteiso-C17) + Glycerol  (cytosol)
   Genes: ERR1022311.contigs.RAST.CDS.702 or ERR1022311.contigs.RAST.CDS.1471

25. isotetradecanoyl-cardiolipin synthase, EC 2.7.8.-
   2 Phosphatidylglycerol (12-methyltridecanoyl, iso-C14) <-> cardiolipin (12-methyl-tridecanoyl, iso-C14) + Glycerol  (cytosol)
   Genes: ERR1022311.contigs.RAST.CDS.702 or ERR1022311.contigs.RAST.CDS.1471

26. isopentadecanoyl-cardiolipin synthase, EC 2.7.8.-
   2 Phosphatidylglycerol (13-methyltetradecanoyl, iso-C15) <-> cardiolipin (13-methyl-tetradecanoyl, iso-C15) + Glycerol  (cytosol)
   Genes: ERR1022311.contigs.RAST.CDS.1471 or ERR1022311.contigs.RAST.CDS.702

27. isohexadecanoyl-cardiolipin synthase, EC 2.7.8.-
   2 Phosphatidylglycerol (14-methylpentadecanoyl, iso-C16) <-> cardiolipin (14-methyl-pentadecanoyl, iso-C16) + Glycerol  (cytosol)
   Genes: ERR1022311.contigs.RAST.CDS.702 or ERR1022311.contigs.RAST.CDS.1471

28. isoheptadecanoyl-cardiolipin synthase, EC 2.7.8.-
   2 Phosphatidylglycerol (15-methyl-hexadecanoyl, iso-C17) <-> cardiolipin (15-methyl-hexadecanoyl, iso-C17) + Glycerol  (cytosol)
   Genes: ERR1022311.contigs.RAST.CDS.702 or ERR1022311.contigs.RAST.CDS.1471

29. Phosphatidylserine syntase (n-C18:0), EC 2.7.8.8
   CDP-1,2-dioctadecanoylglycerol + L-serine -> CMP + H+ + phosphatidylserine (dioctadecanoyl, n-C18:0)  (cytosol)

30. Phosphatidylserine decarboxylase (n-C18:0), EC 4.1.1.65
   H+ + phosphatidylserine (dioctadecanoyl, n-C18:0) -> CO2 + phosphatidylethanolamine (dioctadecanoyl, n-C18:0)  (cytosol)

31. palmitoyl-1-acylglycerol-3-phosphate O-acyltransferase, EC 2.3.1.51
   1-hexadecanoyl-sn-glycerol 3-phosphate + Palmitoyl-CoA (n-C16:0CoA) -> CoA + 1,2-dihexadecanoyl-sn-glycerol 3-phosphate  (cytosol)
   Genes: ERR1022311.contigs.RAST.CDS.600

32. CDP-diacylglycerol synthetase (n-C16:0), EC 2.7.7.41
   CTP + H+ + 1,2-dihexadecanoyl-sn-glycerol 3-phosphate -> CDP-1,2-dihexadecanoylglycerol + Diphosphate  (cytosol)
   Genes: ERR1022311.contigs.RAST.CDS.1597

33. Phosphatidylglycerol synthase (n-C16:0), EC 2.7.8.5
   CDP-1,2-dihexadecanoylglycerol + Glycerol 3-phosphate -> CMP + H+ + Phosphatidylglycerophosphate (dihexadecanoyl, n-C16:0)  (cytosol)
   Genes: ERR1022311.contigs.RAST.CDS.699

34. isotetradecanoyl-1-acylglycerol-3-phosphate O-acyltransferase, EC 2.3.1.51
   1-isotetradecanoyl-sn-glycerol 3-phosphate (12-methyl-tridecanoyl, iso-C14) + fa1coa,Iso-C14:0 CoA Isotetradecanoyl-CoA -> CoA + H+ + 1,2-diisotetradecanoyl-sn-glycerol 3-phosphate (12-methyl-tridecanoyl, iso-C14)  (cytosol)
   Genes: ERR1022311.contigs.RAST.CDS.600

35. isotetradecanoyl-phosphatidate cytidylyltransferase, EC 2.7.7.41
   CTP + H+ + 1,2-diisotetradecanoyl-sn-glycerol 3-phosphate (12-methyl-tridecanoyl, iso-C14) -> CDP-1,2-diisotetradecanoylglycerol (12-methyl-tridecanoyl, iso-C14) + Diphosphate  (cytosol)
   Genes: ERR1022311.contigs.RAST.CDS.1597

36. isotetradecanoyl-CDPdiacylglycerolsn-glycerol-3-phosphate 3-phosphatidyltransferase, EC 2.7.8.5
   CDP-1,2-diisotetradecanoylglycerol (12-methyl-tridecanoyl, iso-C14) + Glycerol 3-phosphate -> CMP + H+ + Phosphatidylglycerophosphate (12-methyltridecanoyl, iso-C14)  (cytosol)
   Genes: ERR1022311.contigs.RAST.CDS.699

37. isotetradecanoyl-glycerol-3-phosphate O-acyltransferase, EC 2.3.1.15
   Glycerol 3-phosphate + H+ + fa1coa,Iso-C14:0 CoA Isotetradecanoyl-CoA -> 1-isotetradecanoyl-sn-glycerol 3-phosphate (12-methyl-tridecanoyl, iso-C14) + CoA  (cytosol)
   Genes: ERR1022311.contigs.RAST.CDS.2164 and ERR1022311.contigs.RAST.CDS.2563

38. isopentadecanoyl-1-acylglycerol-3-phosphate O-acyltransferase, EC 2.3.1.51
   1-isopentadecanoyl-sn-glycerol 3-phosphate (13-methyl-tetradecanoyl, iso-C15) + fa3coa,Iso-C15:0 CoA Isopentadecanoyl-CoA -> CoA + H+ + 1,2-diisopentadecanoyl-sn-glycerol 3-phosphate (13-methyl-tetradecanoyl, iso-C15)  (cytosol)
   Genes: ERR1022311.contigs.RAST.CDS.600

39. isopentadecanoyl-phosphatidate cytidylyltransferase, EC 2.7.7.41
   CTP + H+ + 1,2-diisopentadecanoyl-sn-glycerol 3-phosphate (13-methyl-tetradecanoyl, iso-C15) -> CDP-1,2-diisopentadecanoylglycerol (13-methyl-tetradecanoyl, iso-C15) + Diphosphate  (cytosol)
   Genes: ERR1022311.contigs.RAST.CDS.1597

40. isopentadecanoyl-CDPdiacylglycerolsn-glycerol-3-phosphate 3-phosphatidyltransferase, EC 2.7.8.5
   CDP-1,2-diisopentadecanoylglycerol (13-methyl-tetradecanoyl, iso-C15) + Glycerol 3-phosphate -> CMP + H+ + Phosphatidylglycerophosphate (13-methyltetradecanoyl, iso-C15)  (cytosol)
   Genes: ERR1022311.contigs.RAST.CDS.699

41. isopentadecanoyl-glycerol-3-phosphate O-acyltransferase, EC 2.3.1.15
   Glycerol 3-phosphate + H+ + fa3coa,Iso-C15:0 CoA Isopentadecanoyl-CoA -> 1-isopentadecanoyl-sn-glycerol 3-phosphate (13-methyl-tetradecanoyl, iso-C15) + CoA  (cytosol)
   Genes: ERR1022311.contigs.RAST.CDS.2563 and ERR1022311.contigs.RAST.CDS.2164

42. isoheptadecanoyl-1-acylglycerol-3-phosphate O-acyltransferase, EC 2.3.1.51
   1-isoheptadecanoyl-sn-glycerol 3-phosphate (15-methyl-hexadecanoyl, iso-C17) + fa11coa, Iso-C17:0 CoA Isoheptadecanoyl-CoA -> CoA + 1,2-diisoheptadecanoyl-sn-glycerol 3-phosphate (15-methyl-hexadecanoyl, iso-C17)  (cytosol)
   Genes: ERR1022311.contigs.RAST.CDS.600

43. isoheptadecanoyl-phosphatidate cytidylyltransferase, EC 2.7.7.41
   CTP + H+ + 1,2-diisoheptadecanoyl-sn-glycerol 3-phosphate (15-methyl-hexadecanoyl, iso-C17) -> CDP-1,2-diisoheptadecanoylglycerol (15-methyl-hexadecanoyl, iso-C17) + Diphosphate  (cytosol)
   Genes: ERR1022311.contigs.RAST.CDS.1597

44. isoheptadecanoyl-CDPdiacylglycerolsn-glycerol-3-phosphate 3-phosphatidyltransferase, EC 2.7.8.5
   CDP-1,2-diisoheptadecanoylglycerol (15-methyl-hexadecanoyl, iso-C17) + Glycerol 3-phosphate -> CMP + H+ + Phosphatidylglycerophosphate (15-methyl-hexadecanoyl, iso-C17)  (cytosol)
   Genes: ERR1022311.contigs.RAST.CDS.699

45. isoheptadecanoyl-Phosphatidylglycerophosphate phosphohydrolase, EC 3.1.3.27
   H2O + Phosphatidylglycerophosphate (15-methyl-hexadecanoyl, iso-C17) -> Phosphatidylglycerol (15-methyl-hexadecanoyl, iso-C17) + phosphate  (cytosol)

46. isoheptadecanoyl-CDPdiacylglycerol-serine O-phosphatidyltransferase, EC 2.7.8.8
   CDP-1,2-diisoheptadecanoylglycerol (15-methyl-hexadecanoyl, iso-C17) + L-serine -> CMP + H+ + Phosphatidylserine (15-methyl-hexadecanoyl, iso-C17)  (cytosol)

47. isoheptadecanoyl-phosphatidylserine decarboxylase, EC 4.1.1.65
   H+ + Phosphatidylserine (15-methyl-hexadecanoyl, iso-C17) -> CO2 + Phosphatidylethanolamine (15-methyl-hexadecanoyl, iso-C17)  (cytosol)

48. isoheptadecanoyl-glycerol-3-phosphate O-acyltransferase, EC 2.3.1.15
   Glycerol 3-phosphate + fa11coa, Iso-C17:0 CoA Isoheptadecanoyl-CoA -> 1-isoheptadecanoyl-sn-glycerol 3-phosphate (15-methyl-hexadecanoyl, iso-C17) + CoA  (cytosol)
   Genes: ERR1022311.contigs.RAST.CDS.2164 and ERR1022311.contigs.RAST.CDS.2563

49. isohexadecanoyl-1-acylglycerol-3-phosphate O-acyltransferase, EC 2.3.1.51
   1-isohexadecanoyl-sn-glycerol 3-phosphate (14-methyl-pentadecanoyl, iso-C16) + fa6coa,Iso-C16:0 CoA Isohexadecanoyl-CoA -> CoA + H+ + 1,2-diisohexadecanoyl-sn-glycerol 3-phosphate (14-methyl-pentadecanoyl, iso-C16)  (cytosol)
   Genes: ERR1022311.contigs.RAST.CDS.600

50. isohexadecanoyl-phosphatidate cytidylyltransferase, EC 2.7.7.41
   CTP + H+ + 1,2-diisohexadecanoyl-sn-glycerol 3-phosphate (14-methyl-pentadecanoyl, iso-C16) -> CDP-1,2-diisohexadecanoylglycerol (14-methyl-pentadecanoyl, iso-C16) + Diphosphate  (cytosol)
   Genes: ERR1022311.contigs.RAST.CDS.1597

51. isohexadecanoyl-CDPdiacylglycerolsn-glycerol-3-phosphate 3-phosphatidyltransferase, EC 2.7.8.5
   CDP-1,2-diisohexadecanoylglycerol (14-methyl-pentadecanoyl, iso-C16) + Glycerol 3-phosphate -> CMP + H+ + Phosphatidylglycerophosphate (14-methylpentadecanoyl, iso-C16)  (cytosol)
   Genes: ERR1022311.contigs.RAST.CDS.699

52. isohexadecanoyl-glycerol-3-phosphate O-acyltransferase, EC 2.3.1.15
   Glycerol 3-phosphate + H+ + fa6coa,Iso-C16:0 CoA Isohexadecanoyl-CoA -> 1-isohexadecanoyl-sn-glycerol 3-phosphate (14-methyl-pentadecanoyl, iso-C16) + CoA  (cytosol)
   Genes: ERR1022311.contigs.RAST.CDS.2563 and ERR1022311.contigs.RAST.CDS.2164

53. anteisopentadecanoyl-1-acylglycerol-3-phosphate O-acyltransferase, EC 2.3.1.51
   1-anteisopentadecanoyl-sn-glycerol 3-phosphate (12-methyl-tetradecanoyl, anteiso-C15) + fa4coa,Anteiso-C15:0 CoA Anteisopentadecanoyl-CoA -> CoA + H+ + 1,2-dianteisopentadecanoyl-sn-glycerol 3-phosphate (12-methyl-tetradecanoyl, anteiso-C15)  (cytosol)
   Genes: ERR1022311.contigs.RAST.CDS.600

54. anteisopentadecanoyl-phosphatidate cytidylyltransferase, EC 2.7.7.41
   CTP + H+ + 1,2-dianteisopentadecanoyl-sn-glycerol 3-phosphate (12-methyl-tetradecanoyl, anteiso-C15) -> CDP-1,2-dianteisopentadecanoylglycerol (12-methyl-tetradecanoyl, anteiso-C15) + Diphosphate  (cytosol)
   Genes: ERR1022311.contigs.RAST.CDS.1597

55. anteisopentadecanoyl-CDPdiacylglycerolsn-glycerol-3-phosphate 3-phosphatidyltransferase, EC 2.7.8.5
   CDP-1,2-dianteisopentadecanoylglycerol (12-methyl-tetradecanoyl, anteiso-C15) + Glycerol 3-phosphate -> CMP + H+ + Phosphatidylglycerophosphate (12-methyl-tetradecanoyl, anteiso-C15)  (cytosol)
   Genes: ERR1022311.contigs.RAST.CDS.699

56. anteisopentadecanoyl-glycerol-3-phosphate O-acyltransferase, EC 2.3.1.15
   fa4coa,Anteiso-C15:0 CoA Anteisopentadecanoyl-CoA + Glycerol 3-phosphate + H+ -> 1-anteisopentadecanoyl-sn-glycerol 3-phosphate (12-methyl-tetradecanoyl, anteiso-C15) + CoA  (cytosol)
   Genes: ERR1022311.contigs.RAST.CDS.2164 and ERR1022311.contigs.RAST.CDS.2563

57. anteisoheptadecanoyl-1-acylglycerol-3-phosphate O-acyltransferase, EC 2.3.1.51
   1-anteisoheptadecanoyl-sn-glycerol 3-phosphate (14-methyl-hexadecanoyl, anteiso-C17) + fa12coa,Anteiso-C17:0 CoA Anteisoheptadecanoyl-CoA -> CoA + 1,2-dianteisoheptadecanoyl-sn-glycerol 3-phosphate (14-methyl-hexadecanoyl, anteiso-C17)  (cytosol)
   Genes: ERR1022311.contigs.RAST.CDS.600

58. anteisoheptadecanoyl-phosphatidate cytidylyltransferase, EC 2.7.7.41
   CTP + H+ + 1,2-dianteisoheptadecanoyl-sn-glycerol 3-phosphate (14-methyl-hexadecanoyl, anteiso-C17) -> CDP-1,2-dianteisoheptadecanoylglycerol (14-methyl-hexadecanoyl, anteiso-C17) + Diphosphate  (cytosol)
   Genes: ERR1022311.contigs.RAST.CDS.1597

59. anteisoheptadecanoyl-CDPdiacylglycerolsn-glycerol-3-phosphate 3-phosphatidyltransferase, EC 2.7.8.5
   CDP-1,2-dianteisoheptadecanoylglycerol (14-methyl-hexadecanoyl, anteiso-C17) + Glycerol 3-phosphate -> CMP + H+ + Phosphatidylglycerophosphate (14-methyl-hexadecanoyl, anteiso-C17)  (cytosol)
   Genes: ERR1022311.contigs.RAST.CDS.699

60. anteisoheptadecanoyl-Phosphatidylglycerophosphate phosphohydrolase, EC 3.1.3.27
   H2O + Phosphatidylglycerophosphate (14-methyl-hexadecanoyl, anteiso-C17) -> Phosphatidylglycerol (14-methyl-hexadecanoyl, anteiso-C17) + phosphate  (cytosol)

61. anteisoheptadecanoyl-CDPdiacylglycerol-serine O-phosphatidyltransferase, EC 2.7.8.8
   CDP-1,2-dianteisoheptadecanoylglycerol (14-methyl-hexadecanoyl, anteiso-C17) + L-serine -> CMP + H+ + Phosphatidylserine (14-methyl-hexadecanoyl, anteiso-C17)  (cytosol)

62. anteisoheptadecanoyl-phosphatidylserine decarboxylase, EC 4.1.1.65
   H+ + Phosphatidylserine (14-methyl-hexadecanoyl, anteiso-C17) -> CO2 + Phosphatidylethanolamine (14-methyl-hexadecanoyl, anteiso-C17)  (cytosol)

63. anteisoheptadecanoyl-glycerol-3-phosphate O-acyltransferase, EC 2.3.1.15
   fa12coa,Anteiso-C17:0 CoA Anteisoheptadecanoyl-CoA + Glycerol 3-phosphate -> 1-anteisoheptadecanoyl-sn-glycerol 3-phosphate (14-methyl-hexadecanoyl, anteiso-C17) + CoA  (cytosol)
   Genes: ERR1022311.contigs.RAST.CDS.2563 and ERR1022311.contigs.RAST.CDS.2164

64. Glycerophosphodiester Phosphodiesterase (Glycerophosphocholine), EC 3.1.4.2, 3.1.4.46
   sn-Glycero-3-phosphocholine + H2O -> Choline + Glycerol 3-phosphate + H+  (cytosol)
   Genes: ERR1022311.contigs.RAST.CDS.2439

65. glycerol-3-phosphate acyltransferase (C12:0), EC 2.3.1.15
   Dodecanoyl-ACP (n-C12:0ACP) + Glycerol 3-phosphate -> 1-acyl-sn-glycerol 3-phosphate(2-) + acyl carrier protein  (cytosol)
   Genes: ERR1022311.contigs.RAST.CDS.2164 and ERR1022311.contigs.RAST.CDS.2563

66. 1-tetradecanoyl-sn-glycerol 3-phosphate O-acyltransferase (n-C12:0), EC 2.3.1.51
   1-acyl-sn-glycerol 3-phosphate(2-) + Dodecanoyl-ACP (n-C12:0ACP) -> acyl carrier protein + 1,2-didodecanoyl-sn-glycerol 3-phosphate  (cytosol)
   Genes: ERR1022311.contigs.RAST.CDS.600

67. CDP-diacylglycerol synthetase (n-C12:0), EC 2.7.7.41
   CTP + H+ + 1,2-didodecanoyl-sn-glycerol 3-phosphate -> CDP-1,2-didodecanoylglycerol + Diphosphate  (cytosol)
   Genes: ERR1022311.contigs.RAST.CDS.1597

68. Phosphatidylglycerol synthase (n-C12:0), EC 2.7.8.5
   CDP-1,2-didodecanoylglycerol + Glycerol 3-phosphate -> CMP + H+ + Phosphatidylglycerophosphate (didodecanoyl, n-C12:0)  (cytosol)
   Genes: ERR1022311.contigs.RAST.CDS.699

69. Lysophospholipase L1 (2-acylglycerophosphotidate, n-C12:0), EC 3.1.1.5
   1-acyl-sn-glycerol 3-phosphate(2-) + H2O -> laurate + Glycerol 3-phosphate + H+  (cytosol)
   Genes: ERR1022311.contigs.RAST.CDS.1363

70. glycerol-3-phosphate acyltransferase (C14:0), EC 2.3.1.15
   Glycerol 3-phosphate + Myristoyl-ACP (n-C14:0ACP) -> 1-tetradecanoyl-sn-glycerol 3-phosphate + acyl carrier protein  (cytosol)
   Genes: ERR1022311.contigs.RAST.CDS.2563 and ERR1022311.contigs.RAST.CDS.2164

71. 1-tetradecanoyl-sn-glycerol 3-phosphate O-acyltransferase (n-C14:0), EC 2.3.1.51
   1-tetradecanoyl-sn-glycerol 3-phosphate + Myristoyl-ACP (n-C14:0ACP) -> acyl carrier protein + 1,2-ditetradecanoyl-sn-glycerol 3-phosphate  (cytosol)
   Genes: ERR1022311.contigs.RAST.CDS.600

72. Lysophospholipase L1 (2-acylglycerophosphotidate, n-C14:0), EC 3.1.1.5
   1-tetradecanoyl-sn-glycerol 3-phosphate + H2O -> Glycerol 3-phosphate + H+ + tetradecanoate (n-C14:0)  (cytosol)
   Genes: ERR1022311.contigs.RAST.CDS.1363

73. glycerol-3-phosphate acyltransferase (C14:1), EC 2.3.1.15
   Glycerol 3-phosphate + cis-tetradec-7-enoyl-[acyl-carrier protein] (n-C14:1) -> 1-tetradec-7-enoyl-sn-glycerol 3-phosphate + acyl carrier protein  (cytosol)
   Genes: ERR1022311.contigs.RAST.CDS.2563 and ERR1022311.contigs.RAST.CDS.2164

74. 1-tetradec-7-enoyl-sn-glycerol 3-phosphate O-acyltransferase (n-C14:1), EC 2.3.1.51
   1-tetradec-7-enoyl-sn-glycerol 3-phosphate + cis-tetradec-7-enoyl-[acyl-carrier protein] (n-C14:1) -> acyl carrier protein + 1,2-ditetradec-7-enoyl-sn-glycerol 3-phosphate  (cytosol)
   Genes: ERR1022311.contigs.RAST.CDS.600

75. CDP-diacylglycerol synthetase (n-C14:1), EC 2.7.7.41
   CTP + H+ + 1,2-ditetradec-7-enoyl-sn-glycerol 3-phosphate -> CDP-1,2-ditetradec-7-enoylglycerol + Diphosphate  (cytosol)
   Genes: ERR1022311.contigs.RAST.CDS.1597

76. Phosphatidylglycerol synthase (n-C14:1), EC 2.7.8.5
   CDP-1,2-ditetradec-7-enoylglycerol + Glycerol 3-phosphate -> CMP + H+ + Phosphatidylglycerophosphate (ditetradec-7-enoyl, n-C14:1)  (cytosol)
   Genes: ERR1022311.contigs.RAST.CDS.699

77. Lysophospholipase L1 (2-acylglycerophosphotidate, n-C14:1), EC 3.1.1.5
   1-tetradec-7-enoyl-sn-glycerol 3-phosphate + H2O -> Glycerol 3-phosphate + H+ + tetradecenoate (n-C14:1)  (cytosol)
   Genes: ERR1022311.contigs.RAST.CDS.1363

78. glycerol-3-phosphate acyltransferase (C16:0), EC 2.3.1.15
   Glycerol 3-phosphate + Palmitoyl-ACP (n-C16:0ACP) -> 1-hexadecanoyl-sn-glycerol 3-phosphate + acyl carrier protein  (cytosol)
   Genes: ERR1022311.contigs.RAST.CDS.2563 and ERR1022311.contigs.RAST.CDS.2164

79. 1-hexadecanoyl-sn-glycerol 3-phosphate O-acyltransferase (n-C16:0), EC 2.3.1.51
   1-hexadecanoyl-sn-glycerol 3-phosphate + Palmitoyl-ACP (n-C16:0ACP) -> acyl carrier protein + 1,2-dihexadecanoyl-sn-glycerol 3-phosphate  (cytosol)
   Genes: ERR1022311.contigs.RAST.CDS.600

80. Lysophospholipase L1 (2-acylglycerophosphotidate, n-C16:0), EC 3.1.1.5
   1-hexadecanoyl-sn-glycerol 3-phosphate + H2O -> Glycerol 3-phosphate + H+ + Hexadecanoate (n-C16:0)  (cytosol)
   Genes: ERR1022311.contigs.RAST.CDS.1363

81. glycerol-3-phosphate acyltransferase (C16:1), EC 2.3.1.15
   Glycerol 3-phosphate + cis-hexadec-9-enoyl-[acyl-carrier protein] (n-C16:1) -> 1-hexadec-9-enoyl-sn-glycerol 3-phosphate + acyl carrier protein  (cytosol)
   Genes: ERR1022311.contigs.RAST.CDS.2563 and ERR1022311.contigs.RAST.CDS.2164

82. 1-hexadec-7-enoyl-sn-glycerol 3-phosphate O-acyltransferase (n-C16:1), EC 2.3.1.51
   1-hexadec-9-enoyl-sn-glycerol 3-phosphate + cis-hexadec-9-enoyl-[acyl-carrier protein] (n-C16:1) -> acyl carrier protein + 1,2-dihexadec-9-enoyl-sn-glycerol 3-phosphate  (cytosol)
   Genes: ERR1022311.contigs.RAST.CDS.600

83. CDP-diacylglycerol synthetase (n-C16:1), EC 2.7.7.41
   CTP + H+ + 1,2-dihexadec-9-enoyl-sn-glycerol 3-phosphate -> CDP-1,2-dihexadec-9-enoylglycerol + Diphosphate  (cytosol)
   Genes: ERR1022311.contigs.RAST.CDS.1597

84. Phosphatidylglycerol synthase (n-C16:1), EC 2.7.8.5
   CDP-1,2-dihexadec-9-enoylglycerol + Glycerol 3-phosphate -> CMP + H+ + Phosphatidylglycerophosphate (dihexadec-9-enoyl, n-C16:1)  (cytosol)
   Genes: ERR1022311.contigs.RAST.CDS.699

85. Lysophospholipase L1 (2-acylglycerophosphotidate, n-C16:1), EC 3.1.1.5
   1-hexadec-9-enoyl-sn-glycerol 3-phosphate + H2O -> Glycerol 3-phosphate + H+ + Hexadecenoate (n-C16:1)  (cytosol)
   Genes: ERR1022311.contigs.RAST.CDS.1363

86. glycerol-3-phosphate acyltransferase (C18:0), EC 2.3.1.15
   Glycerol 3-phosphate + Octadecanoyl-ACP (n-C18:0ACP) -> 1-octadecanoyl-sn-glycerol 3-phosphate + acyl carrier protein  (cytosol)
   Genes: ERR1022311.contigs.RAST.CDS.2164 and ERR1022311.contigs.RAST.CDS.2563

87. 1-octadecanoyl-sn-glycerol 3-phosphate O-acyltransferase (n-C18:0), EC 2.3.1.51
   1-octadecanoyl-sn-glycerol 3-phosphate + Octadecanoyl-ACP (n-C18:0ACP) -> acyl carrier protein + 1,2-dioctadecanoyl-sn-glycerol 3-phosphate  (cytosol)
   Genes: ERR1022311.contigs.RAST.CDS.600

88. Lysophospholipase L1 (2-acylglycerophosphotidate, n-C18:0), EC 3.1.1.5
   1-octadecanoyl-sn-glycerol 3-phosphate + H2O -> Glycerol 3-phosphate + H+ + octadecanoate (n-C18:0)  (cytosol)
   Genes: ERR1022311.contigs.RAST.CDS.1363

89. glycerol-3-phosphate acyltransferase (C18:1), EC 2.3.1.15
   Glycerol 3-phosphate + cis-octadec-11-enoyl-[acyl-carrier protein] (n-C18:1) -> 1-octadec-11-enoyl-sn-glycerol 3-phosphate + acyl carrier protein  (cytosol)
   Genes: ERR1022311.contigs.RAST.CDS.2563 and ERR1022311.contigs.RAST.CDS.2164

90. 1-octadec-7-enoyl-sn-glycerol 3-phosphate O-acyltransferase (n-C18:1), EC 2.3.1.51
   1-octadec-11-enoyl-sn-glycerol 3-phosphate + cis-octadec-11-enoyl-[acyl-carrier protein] (n-C18:1) -> acyl carrier protein + 1,2-dioctadec-11-enoyl-sn-glycerol 3-phosphate  (cytosol)
   Genes: ERR1022311.contigs.RAST.CDS.600

91. CDP-diacylglycerol synthetase (n-C18:1), EC 2.7.7.41
   CTP + H+ + 1,2-dioctadec-11-enoyl-sn-glycerol 3-phosphate -> CDP-1,2-dioctadec-11-enoylglycerol + Diphosphate  (cytosol)
   Genes: ERR1022311.contigs.RAST.CDS.1597

92. Phosphatidylglycerol synthase (n-C18:1), EC 2.7.8.5
   CDP-1,2-dioctadec-11-enoylglycerol + Glycerol 3-phosphate -> CMP + H+ + Phosphatidylglycerophosphate (dioctadec-11-enoyl, n-C18:1)  (cytosol)
   Genes: ERR1022311.contigs.RAST.CDS.699

93. Lysophospholipase L1 (2-acylglycerophosphotidate, n-C18:1), EC 3.1.1.5
   1-octadec-11-enoyl-sn-glycerol 3-phosphate + H2O -> Glycerol 3-phosphate + H+ + octadecenoate (n-C18:1)  (cytosol)
   Genes: ERR1022311.contigs.RAST.CDS.1363

94. glycerol-3-phosphate cytidylyltransferase, EC 2.7.7.39
   CTP + Glycerol 3-phosphate + H+ -> CDPglycerol + Diphosphate  (cytosol)

95. Glycerol-3-Phosphate Dehydrogenase (NAD), EC 1.1.1.94
   Glycerol 3-phosphate + NAD+ <-> Dihydroxyacetone phosphate + H+ + NADH  (cytosol)
   Genes: ERR1022311.contigs.RAST.CDS.2562

96. glycerol-3-phosphate dehydrogenase (NADP), EC 1.1.1.94
   Glycerol 3-phosphate + NADP+ -> Dihydroxyacetone phosphate + H+ + NADPH  (cytosol)
   Genes: ERR1022311.contigs.RAST.CDS.2562

97. Lysophospholipase L1 (2-acylglycerophosphoethanolamine, n-C12:0), EC 3.1.1.5
   1-Acyl-sn-glycero-3-phosphoethanolamine (n-C12:0) + H2O -> laurate + sn-Glycero-3-phosphoethanolamine + H+  (cytosol)
   Genes: ERR1022311.contigs.RAST.CDS.1363

98. Glycerophosphodiester phosphodiesterase (Glycerophosphoethanolamine), EC 3.1.4.46
   sn-Glycero-3-phosphoethanolamine + H2O -> Ethanolamine + Glycerol 3-phosphate + H+  (cytosol)
   Genes: ERR1022311.contigs.RAST.CDS.2439

99. Lysophospholipase L1 (2-acylglycerophosphoethanolamine, n-C14:0), EC 3.1.1.5
   1-Acyl-sn-glycero-3-phosphoethanolamine (n-C14:0) + H2O -> sn-Glycero-3-phosphoethanolamine + H+ + tetradecanoate (n-C14:0)  (cytosol)
   Genes: ERR1022311.contigs.RAST.CDS.1363

100. Lysophospholipase L1 (2-acylglycerophosphoethanolamine, n-C14:1), EC 3.1.1.5
   1-Acyl-sn-glycero-3-phosphoethanolamine (n-C14:1) + H2O -> sn-Glycero-3-phosphoethanolamine + H+ + tetradecenoate (n-C14:1)  (cytosol)
   Genes: ERR1022311.contigs.RAST.CDS.1363

101. Lysophospholipase L1 (2-acylglycerophosphoethanolamine, n-C16:0), EC 3.1.1.5
   1-Acyl-sn-glycero-3-phosphoethanolamine (n-C16:0) + H2O -> sn-Glycero-3-phosphoethanolamine + H+ + Hexadecanoate (n-C16:0)  (cytosol)
   Genes: ERR1022311.contigs.RAST.CDS.1363

102. Lysophospholipase L1 (2-acylglycerophosphoethanolamine, n-C16:1), EC 3.1.1.5
   1-Acyl-sn-glycero-3-phosphoethanolamine (n-C16:1) + H2O -> sn-Glycero-3-phosphoethanolamine + H+ + Hexadecenoate (n-C16:1)  (cytosol)
   Genes: ERR1022311.contigs.RAST.CDS.1363

103. Lysophospholipase L1 (2-acylglycerophosphoethanolamine, n-C18:0), EC 3.1.1.5
   1-Acyl-sn-glycero-3-phosphoethanolamine (n-C18:0) + H2O -> sn-Glycero-3-phosphoethanolamine + H+ + octadecanoate (n-C18:0)  (cytosol)
   Genes: ERR1022311.contigs.RAST.CDS.1363

104. Lysophospholipase L1 (2-acylglycerophosphoethanolamine, n-C18:1), EC 3.1.1.5
   1-Acyl-sn-glycero-3-phosphoethanolamine (n-C18:1) + H2O -> sn-Glycero-3-phosphoethanolamine + H+ + octadecenoate (n-C18:1)  (cytosol)
   Genes: ERR1022311.contigs.RAST.CDS.1363

105. Lysophospholipase L1 (2-acylglycerophosphoglycerol, n-C12:0), EC 3.1.1.5
   1-Acyl-sn-glycero-3-phosphoglycerol (n-C12:0) + H2O -> laurate + Glycerophosphoglycerol + H+  (cytosol)
   Genes: ERR1022311.contigs.RAST.CDS.1363

106. Glycerophosphodiester phosphodiesterase (Glycerophosphoglycerol), EC 3.1.4.46
   Glycerophosphoglycerol + H2O -> Glycerol 3-phosphate + Glycerol + H+  (cytosol)
   Genes: ERR1022311.contigs.RAST.CDS.2439

107. Lysophospholipase L1 (2-acylglycerophosphoglycerol, n-C14:0), EC 3.1.1.5
   1-Acyl-sn-glycero-3-phosphoglycerol (n-C14:0) + H2O -> Glycerophosphoglycerol + H+ + tetradecanoate (n-C14:0)  (cytosol)
   Genes: ERR1022311.contigs.RAST.CDS.1363

108. Lysophospholipase L1 (2-acylglycerophosphoglycerol, n-C14:1), EC 3.1.1.5
   1-Acyl-sn-glycero-3-phosphoglycerol (n-C14:1) + H2O -> Glycerophosphoglycerol + H+ + tetradecenoate (n-C14:1)  (cytosol)
   Genes: ERR1022311.contigs.RAST.CDS.1363

109. Lysophospholipase L1 (2-acylglycerophosphoglycerol, n-C16:0), EC 3.1.1.5
   1-Acyl-sn-glycero-3-phosphoglycerol (n-C16:0) + H2O -> Glycerophosphoglycerol + H+ + Hexadecanoate (n-C16:0)  (cytosol)
   Genes: ERR1022311.contigs.RAST.CDS.1363

110. Lysophospholipase L1 (2-acylglycerophosphoglycerol, n-C16:1), EC 3.1.1.5
   1-Acyl-sn-glycero-3-phosphoglycerol (n-C16:1) + H2O -> Glycerophosphoglycerol + H+ + Hexadecenoate (n-C16:1)  (cytosol)
   Genes: ERR1022311.contigs.RAST.CDS.1363

111. Lysophospholipase L1 (2-acylglycerophosphoglycerol, n-C18:0), EC 3.1.1.5
   1-Acyl-sn-glycero-3-phosphoglycerol (n-C18:0) + H2O -> Glycerophosphoglycerol + H+ + octadecanoate (n-C18:0)  (cytosol)
   Genes: ERR1022311.contigs.RAST.CDS.1363

112. Lysophospholipase L1 (2-acylglycerophosphoglycerol, n-C18:1), EC 3.1.1.5
   1-Acyl-sn-glycero-3-phosphoglycerol (n-C18:1) + H2O -> Glycerophosphoglycerol + H+ + octadecenoate (n-C18:1)  (cytosol)
   Genes: ERR1022311.contigs.RAST.CDS.1363

113. Lysophospholipase L2 (2-acylglycerophosphotidate, n-C12:0), EC 3.1.1.5
   2-dodecanoyl-sn-glycerol 3-phosphate + H2O -> laurate + Glycerol 3-phosphate + 2 H+  (cytosol)
   Genes: ERR1022311.contigs.RAST.CDS.1363

114. Lysophospholipase L2 (2-acylglycerophosphotidate, n-C14:0), EC 3.1.1.5
   2-tetradecanoyl-sn-glycerol 3-phosphate + H2O -> Glycerol 3-phosphate + 2 H+ + tetradecanoate (n-C14:0)  (cytosol)
   Genes: ERR1022311.contigs.RAST.CDS.1363

115. Lysophospholipase L2 (2-acylglycerophosphotidate, n-C14:1), EC 3.1.1.5
   2-tetradec-7-enoyl-sn-glycerol 3-phosphate + H2O -> Glycerol 3-phosphate + 2 H+ + tetradecenoate (n-C14:1)  (cytosol)
   Genes: ERR1022311.contigs.RAST.CDS.1363

116. Lysophospholipase L2 (2-acylglycerophosphotidate, n-C16:0), EC 3.1.1.5
   2-hexadecanoyl-sn-glycerol 3-phosphate + H2O -> Glycerol 3-phosphate + 2 H+ + Hexadecanoate (n-C16:0)  (cytosol)
   Genes: ERR1022311.contigs.RAST.CDS.1363

117. Lysophospholipase L2 (2-acylglycerophosphotidate, n-C16:1), EC 3.1.1.5
   2-hexadec-9-enoyl-sn-glycerol 3-phosphate + H2O -> Glycerol 3-phosphate + 2 H+ + Hexadecenoate (n-C16:1)  (cytosol)
   Genes: ERR1022311.contigs.RAST.CDS.1363

118. Lysophospholipase L2 (2-acylglycerophosphotidate, n-C18:0), EC 3.1.1.5
   2-octadecanoyl-sn-glycerol 3-phosphate + H2O -> Glycerol 3-phosphate + 2 H+ + octadecanoate (n-C18:0)  (cytosol)
   Genes: ERR1022311.contigs.RAST.CDS.1363

119. Lysophospholipase L2 (2-acylglycerophosphotidate, n-C18:1), EC 3.1.1.5
   2-octadec-11-enoyl-sn-glycerol 3-phosphate + H2O -> Glycerol 3-phosphate + 2 H+ + octadecenoate (n-C18:1)  (cytosol)
   Genes: ERR1022311.contigs.RAST.CDS.1363

120. Lysophospholipase L2 (2-acylglycerophosphoethanolamine, n-C12:0), EC 3.1.1.5
   2-Acyl-sn-glycero-3-phosphoethanolamine (n-C12:0) + H2O -> laurate + sn-Glycero-3-phosphoethanolamine + H+  (cytosol)
   Genes: ERR1022311.contigs.RAST.CDS.1363

121. Lysophospholipase L2 (2-acylglycerophosphoethanolamine, n-C14:0), EC 3.1.1.5
   2-Acyl-sn-glycero-3-phosphoethanolamine (n-C14:0) + H2O -> sn-Glycero-3-phosphoethanolamine + H+ + tetradecanoate (n-C14:0)  (cytosol)
   Genes: ERR1022311.contigs.RAST.CDS.1363

122. Lysophospholipase L2 (2-acylglycerophosphoethanolamine, n-C14:1), EC 3.1.1.5
   2-Acyl-sn-glycero-3-phosphoethanolamine (n-C14:1) + H2O -> sn-Glycero-3-phosphoethanolamine + H+ + tetradecenoate (n-C14:1)  (cytosol)
   Genes: ERR1022311.contigs.RAST.CDS.1363

123. Lysophospholipase L2 (2-acylglycerophosphoethanolamine, n-C16:0), EC 3.1.1.5
   2-Acyl-sn-glycero-3-phosphoethanolamine (n-C16:0) + H2O -> sn-Glycero-3-phosphoethanolamine + H+ + Hexadecanoate (n-C16:0)  (cytosol)
   Genes: ERR1022311.contigs.RAST.CDS.1363

124. Lysophospholipase L2 (2-acylglycerophosphoethanolamine, n-C16:1), EC 3.1.1.5
   2-Acyl-sn-glycero-3-phosphoethanolamine (n-C16:1) + H2O -> sn-Glycero-3-phosphoethanolamine + H+ + Hexadecenoate (n-C16:1)  (cytosol)
   Genes: ERR1022311.contigs.RAST.CDS.1363

125. Lysophospholipase L2 (2-acylglycerophosphoethanolamine, n-C18:0), EC 3.1.1.5
   2-Acyl-sn-glycero-3-phosphoethanolamine (n-C18:0) + H2O -> sn-Glycero-3-phosphoethanolamine + H+ + octadecanoate (n-C18:0)  (cytosol)
   Genes: ERR1022311.contigs.RAST.CDS.1363

126. Lysophospholipase L2 (2-acylglycerophosphoethanolamine, n-C18:1), EC 3.1.1.5
   2-Acyl-sn-glycero-3-phosphoethanolamine (n-C18:1) + H2O -> sn-Glycero-3-phosphoethanolamine + H+ + octadecenoate (n-C18:1)  (cytosol)
   Genes: ERR1022311.contigs.RAST.CDS.1363

127. Lysophospholipase L2 (2-acylglycerophosphoglycerol, n-C12:0), EC 3.1.1.5
   2-Acyl-sn-glycero-3-phosphoglycerol (n-C12:0) + H2O -> laurate + Glycerophosphoglycerol + H+  (cytosol)
   Genes: ERR1022311.contigs.RAST.CDS.1363

128. Lysophospholipase L2 (2-acylglycerophosphoglycerol, n-C14:0), EC 3.1.1.5
   2-Acyl-sn-glycero-3-phosphoglycerol (n-C14:0) + H2O -> Glycerophosphoglycerol + H+ + tetradecanoate (n-C14:0)  (cytosol)
   Genes: ERR1022311.contigs.RAST.CDS.1363

129. Lysophospholipase L2 (2-acylglycerophosphoglycerol, n-C14:1), EC 3.1.1.5
   2-Acyl-sn-glycero-3-phosphoglycerol (n-C14:1) + H2O -> Glycerophosphoglycerol + H+ + tetradecenoate (n-C14:1)  (cytosol)
   Genes: ERR1022311.contigs.RAST.CDS.1363

130. Lysophospholipase L2 (2-acylglycerophosphoglycerol, n-C16:0), EC 3.1.1.5
   2-Acyl-sn-glycero-3-phosphoglycerol (n-C16:0) + H2O -> Glycerophosphoglycerol + H+ + Hexadecanoate (n-C16:0)  (cytosol)
   Genes: ERR1022311.contigs.RAST.CDS.1363

131. Lysophospholipase L2 (2-acylglycerophosphoglycerol, n-C16:1), EC 3.1.1.5
   2-Acyl-sn-glycero-3-phosphoglycerol (n-C16:1) + H2O -> Glycerophosphoglycerol + H+ + Hexadecenoate (n-C16:1)  (cytosol)
   Genes: ERR1022311.contigs.RAST.CDS.1363

132. Lysophospholipase L2 (2-acylglycerophosphoglycerol, n-C18:0), EC 3.1.1.5
   2-Acyl-sn-glycero-3-phosphoglycerol (n-C18:0) + H2O -> Glycerophosphoglycerol + H+ + octadecanoate (n-C18:0)  (cytosol)
   Genes: ERR1022311.contigs.RAST.CDS.1363

133. Lysophospholipase L2 (2-acylglycerophosphoglycerol, n-C18:1), EC 3.1.1.5
   2-Acyl-sn-glycero-3-phosphoglycerol (n-C18:1) + H2O -> Glycerophosphoglycerol + H+ + octadecenoate (n-C18:1)  (cytosol)
   Genes: ERR1022311.contigs.RAST.CDS.1363

Genes: ERR1022311.contigs.RAST.CDS.2161, ERR1022311.contigs.RAST.CDS.600, ERR1022311.contigs.RAST.CDS.702, ERR1022311.contigs.RAST.CDS.1471, ERR1022311.contigs.RAST.CDS.1597, ERR1022311.contigs.RAST.CDS.2164, ERR1022311.contigs.RAST.CDS.2563, ERR1022311.contigs.RAST.CDS.2562, ERR1022311.contigs.RAST.CDS.2439, ERR1022311.contigs.RAST.CDS.1363, ERR1022311.contigs.RAST.CDS.699